Lactobacillus plantarum WCFS1 (Tjmoutinho/Lactobacillus), a genome-scale metabolic model of Lactiplantibacillus plantarum WCFS1: subsystems with one or two reactions
The model file names no subsystems; reactions are grouped by the subsystem or pathway that their identifiers have in BiGG, VMH, KEGG or MetaCyc, so a group may be only a fragment of its pathway.

Glutathione metabolism
- ATP + L-Glutamate + L-Cysteine → ADP + Phosphate + H+ + gamma-Glutamylcysteine in the cytosol. L-Glutamate:L-cysteine gamma-ligase (ADP-forming) (EC 6.3.2.2), encoded by 220668_._9_._peg_._1965.
- ATP + Glycine + gamma-Glutamylcysteine → ADP + Phosphate + GSH + H+ in the cytosol. gamma-L-Glutamyl-L-cysteine:glycine ligase (ADP-forming) (EC 6.3.2.3), encoded by 220668_._9_._peg_._1965.

Methane metabolism
- ATP + D-fructose-6-phosphate ⇌ ADP + H+ + D-fructose-1,6-bisphosphate in the cytosol. ATP:D-fructose-6-phosphate 1-phosphotransferase (EC 2.7.1.11), encoded by 220668_._9_._peg_._1599 or (220668_._9_._peg_._1121 or 220668_._9_._peg_._857).

(aminomethyl)phosphonate degradation
- H2O + PPi → 2 Phosphate + H+ in the cytosol. diphosphate phosphohydrolase (EC 3.6.1.1), encoded by 220668_._9_._peg_._1549.

beta-Alanine metabolism
- H2O + N-Acetyl-beta-alanine ⇌ Acetate + beta-Alanine in the cytosol. N-Acetyl-beta-alanine amidohydrolase (EC 3.5.1.21), encoded by 220668_._9_._peg_._466.
- NADH + 2 H+ + beta-Alanine ⇌ H2O + NAD + 3-Aminopropanal in the cytosol. 3-aminopropanal:NAD+ oxidoreductase (EC 1.2.1.-, 1.2.1.19, 1.2.1.3), encoded by 220668_._9_._peg_._38.

Taurine and hypotaurine metabolism
- ATP + Acetate ⇌ ADP + Acetylphosphate in the cytosol. ATP:acetate phosphotransferase (EC 2.7.2.1, 2.7.2.15), encoded by 220668_._9_._peg_._174 or 220668_._9_._peg_._1896 or 220668_._9_._peg_._263.
- Phosphate + Acetyl-CoA ⇌ CoA + Acetylphosphate in the cytosol. acetyl-CoA:phosphate acetyltransferase (EC 2.3.1.8), encoded by 220668_._9_._peg_._683.

2-deoxy-D-glucose 6-phosphate degradation
- NAD + 2-Deoxy-D-gluconate ⇌ NADH + H+ + 3-Dehydro-2-deoxy-D-gluconate in the cytosol. 2-deoxy-D-gluconate 3-dehydrogenase (EC 1.1.1.125), encoded by 220668_._9_._peg_._2916.

Phenylalanine metabolism
- NAD + CoA + Acetaldehyde ⇌ NADH + Acetyl-CoA + H+ in the cytosol. acetaldehyde:NAD+ oxidoreductase (CoA-acetylating) (EC 1.2.1.10), encoded by 220668_._9_._peg_._279 or 220668_._9_._peg_._3060.
- 2-Oxoglutarate + L-Phenylalanine ⇌ L-Glutamate + Phenylpyruvate in the cytosol. L-Phenylalanine:2-oxoglutarate aminotransferase (EC 2.6.1.1, 2.6.1.5, 2.6.1.57), encoded by 220668_._9_._peg_._2143.

Sphingolipid metabolism
- H2O + Sphingomyelin ⇌ H+ + Ceramide + Phosphocholine in the cytosol. Sphingomyelin cholinephosphohydrolase (EC 3.1.4.12), encoded by 220668_._9_._peg_._2832.

Phosphonate and phosphinate metabolism
- Pyruvate + Ciliatine ⇌ L-Alanine + Phosphonoacetaldehyde in the cytosol. (2-Aminoethyl)phosphonate:pyruvate aminotransferase (EC 2.6.1.37), encoded by 220668_._9_._peg_._597.
- H2O + Phosphonoacetaldehyde → Phosphate + H+ + Acetaldehyde in the cytosol. 2-Phosphonoacetaldehyde phosphonohydrolase (EC 3.11.1.1), encoded by 220668_._9_._peg_._598.

glycerol degradation I
- Glycerol [cytosol] ⇌ Glycerol [extracellular]. glycerol transport in/out via diffusion reversible, encoded by 220668_._9_._peg_._139 or 220668_._9_._peg_._2863 or 220668_._9_._peg_._316 or 220668_._9_._peg_._88 or 220668_._9_._peg_._993.

Porphyrin and chlorophyll metabolism
- ATP + L-Glutamate + tRNA-Glu → PPi + AMP + H+ + L-Glutamyl-tRNA-Glu in the cytosol. L-Glutamate:tRNA(Glu) ligase (AMP-forming) (EC 6.1.1.17, 6.1.1.24), encoded by 220668_._9_._peg_._509.

Clavulanic acid biosynthesis
- L-Arginine + Glyceraldehyde3-phosphate ⇌ Phosphate + H+ + L-N2-(2-Carboxyethyl)arginine in the cytosol. rxn03762 (EC 2.5.1.66), encoded by 220668_._9_._peg_._1995 or 220668_._9_._peg_._419.

Synthesis and degradation of ketone bodies
- H2O + Acetyl-CoA + Acetoacetyl-CoA → CoA + H+ + HMG-CoA in the cytosol. acetyl-CoA:acetoacetyl-CoA C-acetyltransferase (thioester-hydrolysing, carboxymethyl-forming) (EC 2.3.3.10, 4.1.3.5), encoded by 220668_._9_._peg_._1752.

1,3-propanediol biosynthesis (engineered)
- D-Glucose [extracellular] + H+ [extracellular] ⇌ D-Glucose [cytosol] + H+ [cytosol]. D-glucose transport in via proton symport, encoded by 220668_._9_._peg_._410.

superpathway of chorismate metabolism
- H2O + GTP → Formate + H+ + 7,8-Dihydroneopterin 3'-triphosphate in the cytosol. GTP 7,8-8,9-dihydrolase (EC 3.5.4.16), encoded by 220668_._9_._peg_._2753 or 220668_._9_._peg_._2779.

Lysine degradation
- 2-Oxo-6-aminocaproate → H2O + H+ + delta1-Piperideine-2-carboxylate in the cytosol. 6-Amino-2-oxohexanoate cyclation, no gene assigned.

Ubiquinone and other terpenoid-quinone biosynthesis
- 2-Oxoglutarate + L-Tyrosine ⇌ L-Glutamate + p-hydroxyphenylpyruvate in the cytosol. L-Tyrosine:2-oxoglutarate aminotransferase (EC 2.6.1.1, 2.6.1.5, 2.6.1.57), encoded by (220668_._9_._peg_._1086 or 220668_._9_._peg_._1180 or 220668_._9_._peg_._1182 or 220668_._9_._peg_._1467 or 220668_._9_._peg_._2246 or 220668_._9_._peg_._2247) or 220668_._9_._peg_._2143.

rubber biosynthesis
- Isopentenyldiphosphate + Farnesyldiphosphate → PPi + H+ + trans,trans,cis-Geranylgeranyl diphosphate in the cytosol. Farnesyl diphosphate:Isopentenyl diphosphate farnesyl cistransferase (EC 2.5.1.-), encoded by 220668_._9_._peg_._1736.

sophoraflavanone G biosynthesis
- DMAPP + Leachianone G ⇌ PPi + H+ + Sophoraflavanone G in the cytosol. dimethylallyl-diphosphate:leachianone-G 2''-dimethylallyltransferase (EC 2.5.1.71), encoded by 220668_._9_._peg_._1330.

Peptidoglycan biosynthesis
- ATP + NH3 + Undecaprenyl-diphospho-N-acetylmuramoyl-(N-acetylglucosamine)-L-alanyl-gamma-D-glutamyl-L-lysyl-D-alanyl-D-alanine → ADP + Phosphate + H+ + Undecaprenyl-diphospho-N-acetylmuramoyl-(N-acetylglucosamine)-L-alanyl-D-isoglutaminyl-L-lysyl-D-alanyl-D-alanine in the cytosol. Undecaprenyl-diphospho-N-acetylmuramoyl-(N-acetylglucosamine)-L-alanyl-gamma-D-glutamyl-L-lysyl-D-alanyl-D-alanine:ammonia ligase (ADP-forming) (EC 6.3.5.-), encoded by 220668_._9_._peg_._1332.

ATP biosynthesis
- ADP [cytosol] + Phosphate [cytosol] + 4 H+ [extracellular] ⇌ H2O [cytosol] + ATP [cytosol] + 3 H+ [cytosol]. F(1)-ATPase (EC 3.6.3.14, 7.1.2.2), encoded by 220668_._9_._peg_._1996 and 220668_._9_._peg_._1997 and 220668_._9_._peg_._1998 and 220668_._9_._peg_._1999.

Geraniol degradation
- 3-Hydroxy-3-(4-methylpent-3-en-1-yl)glutaryl-CoA ⇌ Acetate + 7-Methyl-3-oxo-6-octenoyl-CoA in the cytosol. 3-hydroxy-3-(4-methylpent-3-en-1-yl)glutaryl-CoA acetate-lyase (7-methyl-3-oxooct-6-enoyl-CoA-forming) (EC 4.1.3.26, 4.1.3.4), encoded by 220668_._9_._peg_._2977.

Carbon fixation in photosynthetic organisms
- Phosphate + D-fructose-6-phosphate → H2O + Acetylphosphate + D-Erythrose4-phosphate in the cytosol. D-fructose-6-phosphate D-erythrose-4-phosphate-lyase (adding phosphate; acetyl-phosphate-forming) (EC 4.1.2.22), encoded by 220668_._9_._peg_._2227 or 220668_._9_._peg_._2961.
- D-fructose-6-phosphate + Glyceraldehyde3-phosphate ⇌ D-Xylulose5-phosphate + D-Erythrose4-phosphate in the cytosol. D-Fructose 6-phosphate:D-glyceraldehyde-3-phosphate glycolaldehyde transferase (EC 2.2.1.1), encoded by (220668_._9_._peg_._2623 or 220668_._9_._peg_._2949 or 220668_._9_._peg_._917) or 220668_._9_._peg_._405 or 220668_._9_._peg_._403.

D-Alanine metabolism
- L-Alanine ⇌ D-Alanine in the cytosol. alanine racemase (EC 5.1.1.1), encoded by 220668_._9_._peg_._431 or 220668_._9_._peg_._1282.

superpathway of methylglyoxal degradation
- D-Lactate + Ubiquinone-8 → Pyruvate + Ubiquinol-8 in the cytosol. D-lactate dehydrogenase (EC 1.1.-.-, 1.1.2.4, 1.1.5.-), encoded by 220668_._9_._peg_._1742 or 220668_._9_._peg_._741.

ophiobolin F biosynthesis
- Isopentenyldiphosphate + Geranylgeranyl diphosphate → PPi + H+ + pendp in the cytosol. geranylgeranyl-diphosphate:isopentenyl-diphosphate transtransferase (EC 2.5.1.81), encoded by (220668_._9_._peg_._900 or 220668_._9_._peg_._958) or 220668_._9_._peg_._901.

Glycosphingolipid biosynthesis - ganglio series
- CMP-N-acetylneuraminate + GM3 ⇌ CMP + H+ + GD3 in the cytosol. CMP-N-acetylneuraminate:alpha-N-acetylneuraminyl-2,3-beta-D-galactoside alpha-2,8-N-acetylneuraminyltransferase (EC 2.4.99.8), encoded by 220668_._9_._peg_._1351.

Thiamine metabolism
- Pyruvate + H+ + Glyceraldehyde3-phosphate → CO2 + 1-deoxy-D-xylulose5-phosphate in the cytosol. 1-Deoxy-D-xylulose-5-phosphate pyruvate-lyase (carboxylating) (EC 2.2.1.7), encoded by 220668_._9_._peg_._2192.

Streptomycin biosynthesis
- ATP + D-Glucose ⇌ ADP + H+ + D-glucose-6-phosphate in the cytosol. ATP:D-glucose 6-phosphotransferase (EC 2.7.1.1, 2.7.1.2), encoded by 220668_._9_._peg_._1325.

Nicotinate and nicotinamide metabolism
- ATP + NAD ⇌ NADP + ADP + H+ in the cytosol. ATP:NAD+ 2'-phosphotransferase (EC 2.7.1.23), encoded by 220668_._9_._peg_._1877.

One carbon pool by folate
- NADP + Tetrahydrofolate ⇌ NADPH + H+ + Dihydrofolate in the cytosol. 5,6,7,8-Tetrahydrofolate:NADP+ oxidoreductase (EC 1.5.1.3), encoded by 220668_._9_._peg_._1575.
- NADP + Dihydrofolate ⇌ NADPH + H+ + Folate in the cytosol. Dihydrofolate:NADP+ oxidoreductase (EC 1.5.1.3), encoded by 220668_._9_._peg_._1575.

D-Glutamine and D-glutamate metabolism
- L-Glutamate ⇌ D-Glutamate in the cytosol. glutamate racemase (EC 5.1.1.3), encoded by 220668_._9_._peg_._1919 or 220668_._9_._peg_._1847.

sedoheptulose bisphosphate bypass
- ATP + Sedoheptulose7-phosphate ⇌ ADP + H+ + Sedoheptulose 1,7-bisphosphate in the cytosol. ATP:Sedoheptulose 7-phosphate 1-phosphotransferase (EC 2.7.1.11), encoded by 220668_._9_._peg_._1599 or (220668_._9_._peg_._1121 or 220668_._9_._peg_._857).

pentose phosphate pathway (oxidative branch) I
- NADP + D-glucose-6-phosphate ⇌ NADPH + H+ + 6-phospho-D-glucono-1-5-lactone in the cytosol. D-glucose-6-phosphate:NADP+ 1-oxidoreductase (EC 1.1.1.363, 1.1.1.49), encoded by 220668_._9_._peg_._2245.